Glycerol-3-phosphate dehydrogenase [NAD(+)], cytoplasmic (gene GPD1, UniProt P21695, HMDBP00837, locus 12q12-q13); also called GPD-C, GPDH-C (part 84 of 162)

Organism: Homo sapiens

Pathways
De Novo Triacylglycerol Biosynthesis TG(14:0/22:6(4Z,7Z,10Z,13Z,16Z,19Z)/15:0) (SMP16897); De Novo Triacylglycerol Biosynthesis TG(14:0/22:6(4Z,7Z,10Z,13Z,16Z,19Z)/16:0) (SMP16898); De Novo Triacylglycerol Biosynthesis TG(14:0/22:6(4Z,7Z,10Z,13Z,16Z,19Z)/16:1(9Z)) (SMP16904); De Novo Triacylglycerol Biosynthesis TG(14:0/22:6(4Z,7Z,10Z,13Z,16Z,19Z)/18:0) (SMP16899); De Novo Triacylglycerol Biosynthesis TG(14:0/22:6(4Z,7Z,10Z,13Z,16Z,19Z)/18:1(11Z)) (SMP16905); De Novo Triacylglycerol Biosynthesis TG(14:0/22:6(4Z,7Z,10Z,13Z,16Z,19Z)/18:1(9Z)) (SMP16906); De Novo Triacylglycerol Biosynthesis TG(14:0/22:6(4Z,7Z,10Z,13Z,16Z,19Z)/18:2(9Z,12Z)) (SMP16911); De Novo Triacylglycerol Biosynthesis TG(14:0/22:6(4Z,7Z,10Z,13Z,16Z,19Z)/18:3(6Z,9Z,12Z)) (SMP16912); De Novo Triacylglycerol Biosynthesis TG(14:0/22:6(4Z,7Z,10Z,13Z,16Z,19Z)/18:3(9Z,12Z,15Z)) (SMP16917); De Novo Triacylglycerol Biosynthesis TG(14:0/22:6(4Z,7Z,10Z,13Z,16Z,19Z)/18:4(6Z,9Z,12Z,15Z)) (SMP16918); De Novo Triacylglycerol Biosynthesis TG(14:0/22:6(4Z,7Z,10Z,13Z,16Z,19Z)/20:0) (SMP16900); De Novo Triacylglycerol Biosynthesis TG(14:0/22:6(4Z,7Z,10Z,13Z,16Z,19Z)/20:1(11Z)) (SMP16907); De Novo Triacylglycerol Biosynthesis TG(14:0/22:6(4Z,7Z,10Z,13Z,16Z,19Z)/20:2(11Z,14Z)) (SMP32517); De Novo Triacylglycerol Biosynthesis TG(14:0/22:6(4Z,7Z,10Z,13Z,16Z,19Z)/20:3(5Z,8Z,11Z)) (SMP16908); De Novo Triacylglycerol Biosynthesis TG(14:0/22:6(4Z,7Z,10Z,13Z,16Z,19Z)/20:3(8Z,11Z,14Z)) (SMP32518); De Novo Triacylglycerol Biosynthesis TG(14:0/22:6(4Z,7Z,10Z,13Z,16Z,19Z)/20:4(5Z,8Z,11Z,14Z)) (SMP16913); De Novo Triacylglycerol Biosynthesis TG(14:0/22:6(4Z,7Z,10Z,13Z,16Z,19Z)/20:4(8Z,11Z,14Z,17Z)) (SMP16919); De Novo Triacylglycerol Biosynthesis TG(14:0/22:6(4Z,7Z,10Z,13Z,16Z,19Z)/20:5(5Z,8Z,11Z,14Z,17Z)) (SMP16920); De Novo Triacylglycerol Biosynthesis TG(14:0/22:6(4Z,7Z,10Z,13Z,16Z,19Z)/22:0) (SMP16901); De Novo Triacylglycerol Biosynthesis TG(14:0/22:6(4Z,7Z,10Z,13Z,16Z,19Z)/22:1(13Z)) (SMP16909); De Novo Triacylglycerol Biosynthesis TG(14:0/22:6(4Z,7Z,10Z,13Z,16Z,19Z)/22:2(13Z,16Z)) (SMP16914); De Novo Triacylglycerol Biosynthesis TG(14:0/22:6(4Z,7Z,10Z,13Z,16Z,19Z)/22:4(7Z,10Z,13Z,16Z)) (SMP16915); De Novo Triacylglycerol Biosynthesis TG(14:0/22:6(4Z,7Z,10Z,13Z,16Z,19Z)/22:5(4Z,7Z,10Z,13Z,16Z)) (SMP16916); De Novo Triacylglycerol Biosynthesis TG(14:0/22:6(4Z,7Z,10Z,13Z,16Z,19Z)/22:5(7Z,10Z,13Z,16Z,19Z)) (SMP16921); De Novo Triacylglycerol Biosynthesis TG(14:0/22:6(4Z,7Z,10Z,13Z,16Z,19Z)/22:6(4Z,7Z,10Z,13Z,16Z,19Z)) (SMP16922); De Novo Triacylglycerol Biosynthesis TG(14:0/22:6(4Z,7Z,10Z,13Z,16Z,19Z)/24:0) (SMP16902); De Novo Triacylglycerol Biosynthesis TG(14:0/22:6(4Z,7Z,10Z,13Z,16Z,19Z)/24:1(15Z)) (SMP16910); De Novo Triacylglycerol Biosynthesis TG(14:0/24:0/14:0) (SMP16356); De Novo Triacylglycerol Biosynthesis TG(14:0/24:0/14:1(9Z)) (SMP16363); De Novo Triacylglycerol Biosynthesis TG(14:0/24:0/15:0) (SMP16357); De Novo Triacylglycerol Biosynthesis TG(14:0/24:0/16:0) (SMP16358); De Novo Triacylglycerol Biosynthesis TG(14:0/24:0/16:1(9Z)) (SMP16364); De Novo Triacylglycerol Biosynthesis TG(14:0/24:0/18:0) (SMP16359); De Novo Triacylglycerol Biosynthesis TG(14:0/24:0/18:1(11Z)) (SMP16365); De Novo Triacylglycerol Biosynthesis TG(14:0/24:0/18:1(9Z)) (SMP16366); De Novo Triacylglycerol Biosynthesis TG(14:0/24:0/18:2(9Z,12Z)) (SMP16371); De Novo Triacylglycerol Biosynthesis TG(14:0/24:0/18:3(6Z,9Z,12Z)) (SMP16372); De Novo Triacylglycerol Biosynthesis TG(14:0/24:0/18:3(9Z,12Z,15Z)) (SMP16377); De Novo Triacylglycerol Biosynthesis TG(14:0/24:0/18:4(6Z,9Z,12Z,15Z)) (SMP16378); De Novo Triacylglycerol Biosynthesis TG(14:0/24:0/20:0) (SMP16360); De Novo Triacylglycerol Biosynthesis TG(14:0/24:0/20:1(11Z)) (SMP16367); De Novo Triacylglycerol Biosynthesis TG(14:0/24:0/20:2(11Z,14Z)) (SMP32519); De Novo Triacylglycerol Biosynthesis TG(14:0/24:0/20:3(5Z,8Z,11Z)) (SMP16368); De Novo Triacylglycerol Biosynthesis TG(14:0/24:0/20:3(8Z,11Z,14Z)) (SMP32520); De Novo Triacylglycerol Biosynthesis TG(14:0/24:0/20:4(5Z,8Z,11Z,14Z)) (SMP16373); De Novo Triacylglycerol Biosynthesis TG(14:0/24:0/20:4(8Z,11Z,14Z,17Z)) (SMP16379); De Novo Triacylglycerol Biosynthesis TG(14:0/24:0/20:5(5Z,8Z,11Z,14Z,17Z)) (SMP16380); De Novo Triacylglycerol Biosynthesis TG(14:0/24:0/22:0) (SMP16361); De Novo Triacylglycerol Biosynthesis TG(14:0/24:0/22:1(13Z)) (SMP16369); De Novo Triacylglycerol Biosynthesis TG(14:0/24:0/22:2(13Z,16Z)) (SMP16374); De Novo Triacylglycerol Biosynthesis TG(14:0/24:0/22:4(7Z,10Z,13Z,16Z)) (SMP16375); De Novo Triacylglycerol Biosynthesis TG(14:0/24:0/22:5(4Z,7Z,10Z,13Z,16Z)) (SMP16376); De Novo Triacylglycerol Biosynthesis TG(14:0/24:0/22:5(7Z,10Z,13Z,16Z,19Z)) (SMP16381); De Novo Triacylglycerol Biosynthesis TG(14:0/24:0/22:6(4Z,7Z,10Z,13Z,16Z,19Z)) (SMP16382); De Novo Triacylglycerol Biosynthesis TG(14:0/24:0/24:0) (SMP16362); De Novo Triacylglycerol Biosynthesis TG(14:0/24:0/24:1(15Z)) (SMP16370); De Novo Triacylglycerol Biosynthesis TG(14:0/24:1(15Z)/14:0) (SMP16572); De Novo Triacylglycerol Biosynthesis TG(14:0/24:1(15Z)/14:1(9Z)) (SMP16579); De Novo Triacylglycerol Biosynthesis TG(14:0/24:1(15Z)/15:0) (SMP16573); De Novo Triacylglycerol Biosynthesis TG(14:0/24:1(15Z)/16:0) (SMP16574); De Novo Triacylglycerol Biosynthesis TG(14:0/24:1(15Z)/16:1(9Z)) (SMP16580); De Novo Triacylglycerol Biosynthesis TG(14:0/24:1(15Z)/18:0) (SMP16575); De Novo Triacylglycerol Biosynthesis TG(14:0/24:1(15Z)/18:1(11Z)) (SMP16581); De Novo Triacylglycerol Biosynthesis TG(14:0/24:1(15Z)/18:1(9Z)) (SMP16582); De Novo Triacylglycerol Biosynthesis TG(14:0/24:1(15Z)/18:2(9Z,12Z)) (SMP16587); De Novo Triacylglycerol Biosynthesis TG(14:0/24:1(15Z)/18:3(6Z,9Z,12Z)) (SMP16588); De Novo Triacylglycerol Biosynthesis TG(14:0/24:1(15Z)/18:3(9Z,12Z,15Z)) (SMP16593); De Novo Triacylglycerol Biosynthesis TG(14:0/24:1(15Z)/18:4(6Z,9Z,12Z,15Z)) (SMP16594); De Novo Triacylglycerol Biosynthesis TG(14:0/24:1(15Z)/20:0) (SMP16576); De Novo Triacylglycerol Biosynthesis TG(14:0/24:1(15Z)/20:1(11Z)) (SMP16583); De Novo Triacylglycerol Biosynthesis TG(14:0/24:1(15Z)/20:2(11Z,14Z)) (SMP32521); De Novo Triacylglycerol Biosynthesis TG(14:0/24:1(15Z)/20:3(5Z,8Z,11Z)) (SMP16584); De Novo Triacylglycerol Biosynthesis TG(14:0/24:1(15Z)/20:3(8Z,11Z,14Z)) (SMP32522); De Novo Triacylglycerol Biosynthesis TG(14:0/24:1(15Z)/20:4(5Z,8Z,11Z,14Z)) (SMP16589); De Novo Triacylglycerol Biosynthesis TG(14:0/24:1(15Z)/20:4(8Z,11Z,14Z,17Z)) (SMP16595); De Novo Triacylglycerol Biosynthesis TG(14:0/24:1(15Z)/20:5(5Z,8Z,11Z,14Z,17Z)) (SMP16596); De Novo Triacylglycerol Biosynthesis TG(14:0/24:1(15Z)/22:0) (SMP16577); De Novo Triacylglycerol Biosynthesis TG(14:0/24:1(15Z)/22:1(13Z)) (SMP16585); De Novo Triacylglycerol Biosynthesis TG(14:0/24:1(15Z)/22:2(13Z,16Z)) (SMP16590); De Novo Triacylglycerol Biosynthesis TG(14:0/24:1(15Z)/22:4(7Z,10Z,13Z,16Z)) (SMP16591); De Novo Triacylglycerol Biosynthesis TG(14:0/24:1(15Z)/22:5(4Z,7Z,10Z,13Z,16Z)) (SMP16592); De Novo Triacylglycerol Biosynthesis TG(14:0/24:1(15Z)/22:5(7Z,10Z,13Z,16Z,19Z)) (SMP16597); De Novo Triacylglycerol Biosynthesis TG(14:0/24:1(15Z)/22:6(4Z,7Z,10Z,13Z,16Z,19Z)) (SMP16598); De Novo Triacylglycerol Biosynthesis TG(14:0/24:1(15Z)/24:0) (SMP16578); De Novo Triacylglycerol Biosynthesis TG(14:0/24:1(15Z)/24:1(15Z)) (SMP16586); De Novo Triacylglycerol Biosynthesis TG(14:1(9Z)/14:0/14:1(9Z)) (SMP20639); De Novo Triacylglycerol Biosynthesis TG(14:1(9Z)/14:0/16:1(9Z)) (SMP20640); De Novo Triacylglycerol Biosynthesis TG(14:1(9Z)/14:0/18:1(11Z)) (SMP20641); De Novo Triacylglycerol Biosynthesis TG(14:1(9Z)/14:0/18:1(9Z)) (SMP20642); De Novo Triacylglycerol Biosynthesis TG(14:1(9Z)/14:0/18:2(9Z,12Z)) (SMP20647); De Novo Triacylglycerol Biosynthesis TG(14:1(9Z)/14:0/18:3(6Z,9Z,12Z)) (SMP20648); De Novo Triacylglycerol Biosynthesis TG(14:1(9Z)/14:0/18:3(9Z,12Z,15Z)) (SMP20653); De Novo Triacylglycerol Biosynthesis TG(14:1(9Z)/14:0/18:4(6Z,9Z,12Z,15Z)) (SMP20654); De Novo Triacylglycerol Biosynthesis TG(14:1(9Z)/14:0/20:1(11Z)) (SMP20643); De Novo Triacylglycerol Biosynthesis TG(14:1(9Z)/14:0/20:2(11Z,14Z)) (SMP32523); De Novo Triacylglycerol Biosynthesis TG(14:1(9Z)/14:0/20:3(5Z,8Z,11Z)) (SMP20644); De Novo Triacylglycerol Biosynthesis TG(14:1(9Z)/14:0/20:3(8Z,11Z,14Z)) (SMP32524); De Novo Triacylglycerol Biosynthesis TG(14:1(9Z)/14:0/20:4(5Z,8Z,11Z,14Z)) (SMP20649); De Novo Triacylglycerol Biosynthesis TG(14:1(9Z)/14:0/20:4(8Z,11Z,14Z,17Z)) (SMP20655); De Novo Triacylglycerol Biosynthesis TG(14:1(9Z)/14:0/20:5(5Z,8Z,11Z,14Z,17Z)) (SMP20656); De Novo Triacylglycerol Biosynthesis TG(14:1(9Z)/14:0/22:1(13Z)) (SMP20645); De Novo Triacylglycerol Biosynthesis TG(14:1(9Z)/14:0/22:2(13Z,16Z)) (SMP20650); De Novo Triacylglycerol Biosynthesis TG(14:1(9Z)/14:0/22:4(7Z,10Z,13Z,16Z)) (SMP20651); De Novo Triacylglycerol Biosynthesis TG(14:1(9Z)/14:0/22:5(4Z,7Z,10Z,13Z,16Z)) (SMP20652); De Novo Triacylglycerol Biosynthesis TG(14:1(9Z)/14:0/22:5(7Z,10Z,13Z,16Z,19Z)) (SMP20657); De Novo Triacylglycerol Biosynthesis TG(14:1(9Z)/14:0/22:6(4Z,7Z,10Z,13Z,16Z,19Z)) (SMP20658); De Novo Triacylglycerol Biosynthesis TG(14:1(9Z)/14:0/24:1(15Z)) (SMP20646); De Novo Triacylglycerol Biosynthesis TG(14:1(9Z)/14:1(9Z)/14:1(9Z)) (SMP20779); De Novo Triacylglycerol Biosynthesis TG(14:1(9Z)/14:1(9Z)/16:1(9Z)) (SMP20780); De Novo Triacylglycerol Biosynthesis TG(14:1(9Z)/14:1(9Z)/18:1(11Z)) (SMP20781); De Novo Triacylglycerol Biosynthesis TG(14:1(9Z)/14:1(9Z)/18:1(9Z)) (SMP20782); De Novo Triacylglycerol Biosynthesis TG(14:1(9Z)/14:1(9Z)/18:2(9Z,12Z)) (SMP20787); De Novo Triacylglycerol Biosynthesis TG(14:1(9Z)/14:1(9Z)/18:3(6Z,9Z,12Z)) (SMP20788); De Novo Triacylglycerol Biosynthesis TG(14:1(9Z)/14:1(9Z)/18:3(9Z,12Z,15Z)) (SMP20793); De Novo Triacylglycerol Biosynthesis TG(14:1(9Z)/14:1(9Z)/18:4(6Z,9Z,12Z,15Z)) (SMP20794); De Novo Triacylglycerol Biosynthesis TG(14:1(9Z)/14:1(9Z)/20:1(11Z)) (SMP20783); De Novo Triacylglycerol Biosynthesis TG(14:1(9Z)/14:1(9Z)/20:2(11Z,14Z)) (SMP32525); De Novo Triacylglycerol Biosynthesis TG(14:1(9Z)/14:1(9Z)/20:3(5Z,8Z,11Z)) (SMP20784); De Novo Triacylglycerol Biosynthesis TG(14:1(9Z)/14:1(9Z)/20:3(8Z,11Z,14Z)) (SMP32526); De Novo Triacylglycerol Biosynthesis TG(14:1(9Z)/14:1(9Z)/20:4(5Z,8Z,11Z,14Z)) (SMP20789); De Novo Triacylglycerol Biosynthesis TG(14:1(9Z)/14:1(9Z)/20:4(8Z,11Z,14Z,17Z)) (SMP20795); De Novo Triacylglycerol Biosynthesis TG(14:1(9Z)/14:1(9Z)/20:5(5Z,8Z,11Z,14Z,17Z)) (SMP20796); De Novo Triacylglycerol Biosynthesis TG(14:1(9Z)/14:1(9Z)/22:1(13Z)) (SMP20785); De Novo Triacylglycerol Biosynthesis TG(14:1(9Z)/14:1(9Z)/22:2(13Z,16Z)) (SMP20790); De Novo Triacylglycerol Biosynthesis TG(14:1(9Z)/14:1(9Z)/22:4(7Z,10Z,13Z,16Z)) (SMP20791); De Novo Triacylglycerol Biosynthesis TG(14:1(9Z)/14:1(9Z)/22:5(4Z,7Z,10Z,13Z,16Z)) (SMP20792); De Novo Triacylglycerol Biosynthesis TG(14:1(9Z)/14:1(9Z)/22:5(7Z,10Z,13Z,16Z,19Z)) (SMP20797); De Novo Triacylglycerol Biosynthesis TG(14:1(9Z)/14:1(9Z)/22:6(4Z,7Z,10Z,13Z,16Z,19Z)) (SMP20798); De Novo Triacylglycerol Biosynthesis TG(14:1(9Z)/14:1(9Z)/24:1(15Z)) (SMP20786); De Novo Triacylglycerol Biosynthesis TG(14:1(9Z)/15:0/14:1(9Z)) (SMP20659); De Novo Triacylglycerol Biosynthesis TG(14:1(9Z)/15:0/16:1(9Z)) (SMP20660); De Novo Triacylglycerol Biosynthesis TG(14:1(9Z)/15:0/18:1(11Z)) (SMP20661); De Novo Triacylglycerol Biosynthesis TG(14:1(9Z)/15:0/18:1(9Z)) (SMP20662); De Novo Triacylglycerol Biosynthesis TG(14:1(9Z)/15:0/18:2(9Z,12Z)) (SMP20667); De Novo Triacylglycerol Biosynthesis TG(14:1(9Z)/15:0/18:3(6Z,9Z,12Z)) (SMP20668); De Novo Triacylglycerol Biosynthesis TG(14:1(9Z)/15:0/18:3(9Z,12Z,15Z)) (SMP20673); De Novo Triacylglycerol Biosynthesis TG(14:1(9Z)/15:0/18:4(6Z,9Z,12Z,15Z)) (SMP20674); De Novo Triacylglycerol Biosynthesis TG(14:1(9Z)/15:0/20:1(11Z)) (SMP20663); De Novo Triacylglycerol Biosynthesis TG(14:1(9Z)/15:0/20:2(11Z,14Z)) (SMP32527); De Novo Triacylglycerol Biosynthesis TG(14:1(9Z)/15:0/20:3(5Z,8Z,11Z)) (SMP20664); De Novo Triacylglycerol Biosynthesis TG(14:1(9Z)/15:0/20:3(8Z,11Z,14Z)) (SMP32528); De Novo Triacylglycerol Biosynthesis TG(14:1(9Z)/15:0/20:4(5Z,8Z,11Z,14Z)) (SMP20669); De Novo Triacylglycerol Biosynthesis TG(14:1(9Z)/15:0/20:4(8Z,11Z,14Z,17Z)) (SMP20675); De Novo Triacylglycerol Biosynthesis TG(14:1(9Z)/15:0/20:5(5Z,8Z,11Z,14Z,17Z)) (SMP20676); De Novo Triacylglycerol Biosynthesis TG(14:1(9Z)/15:0/22:1(13Z)) (SMP20665); De Novo Triacylglycerol Biosynthesis TG(14:1(9Z)/15:0/22:2(13Z,16Z)) (SMP20670); De Novo Triacylglycerol Biosynthesis TG(14:1(9Z)/15:0/22:4(7Z,10Z,13Z,16Z)) (SMP20671); De Novo Triacylglycerol Biosynthesis TG(14:1(9Z)/15:0/22:5(4Z,7Z,10Z,13Z,16Z)) (SMP20672); De Novo Triacylglycerol Biosynthesis TG(14:1(9Z)/15:0/22:5(7Z,10Z,13Z,16Z,19Z)) (SMP20677); De Novo Triacylglycerol Biosynthesis TG(14:1(9Z)/15:0/22:6(4Z,7Z,10Z,13Z,16Z,19Z)) (SMP20678); De Novo Triacylglycerol Biosynthesis TG(14:1(9Z)/15:0/24:1(15Z)) (SMP20666); De Novo Triacylglycerol Biosynthesis TG(14:1(9Z)/16:0/14:1(9Z)) (SMP20679); De Novo Triacylglycerol Biosynthesis TG(14:1(9Z)/16:0/16:1(9Z)) (SMP20680); De Novo Triacylglycerol Biosynthesis TG(14:1(9Z)/16:0/18:1(11Z)) (SMP20681); De Novo Triacylglycerol Biosynthesis TG(14:1(9Z)/16:0/18:1(9Z)) (SMP20682); De Novo Triacylglycerol Biosynthesis TG(14:1(9Z)/16:0/18:2(9Z,12Z)) (SMP20687); De Novo Triacylglycerol Biosynthesis TG(14:1(9Z)/16:0/18:3(6Z,9Z,12Z)) (SMP20688); De Novo Triacylglycerol Biosynthesis TG(14:1(9Z)/16:0/18:3(9Z,12Z,15Z)) (SMP20693); De Novo Triacylglycerol Biosynthesis TG(14:1(9Z)/16:0/18:4(6Z,9Z,12Z,15Z)) (SMP20694); De Novo Triacylglycerol Biosynthesis TG(14:1(9Z)/16:0/20:1(11Z)) (SMP20683); De Novo Triacylglycerol Biosynthesis TG(14:1(9Z)/16:0/20:2(11Z,14Z)) (SMP32529); De Novo Triacylglycerol Biosynthesis TG(14:1(9Z)/16:0/20:3(5Z,8Z,11Z)) (SMP20684); De Novo Triacylglycerol Biosynthesis TG(14:1(9Z)/16:0/20:3(8Z,11Z,14Z)) (SMP32530); De Novo Triacylglycerol Biosynthesis TG(14:1(9Z)/16:0/20:4(5Z,8Z,11Z,14Z)) (SMP20689); De Novo Triacylglycerol Biosynthesis TG(14:1(9Z)/16:0/20:4(8Z,11Z,14Z,17Z)) (SMP20695); De Novo Triacylglycerol Biosynthesis TG(14:1(9Z)/16:0/20:5(5Z,8Z,11Z,14Z,17Z)) (SMP20696); De Novo Triacylglycerol Biosynthesis TG(14:1(9Z)/16:0/22:1(13Z)) (SMP20685); De Novo Triacylglycerol Biosynthesis TG(14:1(9Z)/16:0/22:2(13Z,16Z)) (SMP20690); De Novo Triacylglycerol Biosynthesis TG(14:1(9Z)/16:0/22:4(7Z,10Z,13Z,16Z)) (SMP20691); De Novo Triacylglycerol Biosynthesis TG(14:1(9Z)/16:0/22:5(4Z,7Z,10Z,13Z,16Z)) (SMP20692); De Novo Triacylglycerol Biosynthesis TG(14:1(9Z)/16:0/22:5(7Z,10Z,13Z,16Z,19Z)) (SMP20697); De Novo Triacylglycerol Biosynthesis TG(14:1(9Z)/16:0/22:6(4Z,7Z,10Z,13Z,16Z,19Z)) (SMP20698); De Novo Triacylglycerol Biosynthesis TG(14:1(9Z)/16:0/24:1(15Z)) (SMP20686); De Novo Triacylglycerol Biosynthesis TG(14:1(9Z)/16:1(9Z)/14:1(9Z)) (SMP20799); De Novo Triacylglycerol Biosynthesis TG(14:1(9Z)/16:1(9Z)/16:1(9Z)) (SMP20800); De Novo Triacylglycerol Biosynthesis TG(14:1(9Z)/16:1(9Z)/18:1(11Z)) (SMP20801); De Novo Triacylglycerol Biosynthesis TG(14:1(9Z)/16:1(9Z)/18:1(9Z)) (SMP20802); De Novo Triacylglycerol Biosynthesis TG(14:1(9Z)/16:1(9Z)/18:2(9Z,12Z)) (SMP20807); De Novo Triacylglycerol Biosynthesis TG(14:1(9Z)/16:1(9Z)/18:3(6Z,9Z,12Z)) (SMP20808); De Novo Triacylglycerol Biosynthesis TG(14:1(9Z)/16:1(9Z)/18:3(9Z,12Z,15Z)) (SMP20813); De Novo Triacylglycerol Biosynthesis TG(14:1(9Z)/16:1(9Z)/18:4(6Z,9Z,12Z,15Z)) (SMP20814); De Novo Triacylglycerol Biosynthesis TG(14:1(9Z)/16:1(9Z)/20:1(11Z)) (SMP20803); De Novo Triacylglycerol Biosynthesis TG(14:1(9Z)/16:1(9Z)/20:2(11Z,14Z)) (SMP32531); De Novo Triacylglycerol Biosynthesis TG(14:1(9Z)/16:1(9Z)/20:3(5Z,8Z,11Z)) (SMP20804); De Novo Triacylglycerol Biosynthesis TG(14:1(9Z)/16:1(9Z)/20:3(8Z,11Z,14Z)) (SMP32532); De Novo Triacylglycerol Biosynthesis TG(14:1(9Z)/16:1(9Z)/20:4(5Z,8Z,11Z,14Z)) (SMP20809); De Novo Triacylglycerol Biosynthesis TG(14:1(9Z)/16:1(9Z)/20:4(8Z,11Z,14Z,17Z)) (SMP20815); De Novo Triacylglycerol Biosynthesis TG(14:1(9Z)/16:1(9Z)/20:5(5Z,8Z,11Z,14Z,17Z)) (SMP20816); De Novo Triacylglycerol Biosynthesis TG(14:1(9Z)/16:1(9Z)/22:1(13Z)) (SMP20805); De Novo Triacylglycerol Biosynthesis TG(14:1(9Z)/16:1(9Z)/22:2(13Z,16Z)) (SMP20810); De Novo Triacylglycerol Biosynthesis TG(14:1(9Z)/16:1(9Z)/22:4(7Z,10Z,13Z,16Z)) (SMP20811); De Novo Triacylglycerol Biosynthesis TG(14:1(9Z)/16:1(9Z)/22:5(4Z,7Z,10Z,13Z,16Z)) (SMP20812); De Novo Triacylglycerol Biosynthesis TG(14:1(9Z)/16:1(9Z)/22:5(7Z,10Z,13Z,16Z,19Z)) (SMP20817); De Novo Triacylglycerol Biosynthesis TG(14:1(9Z)/16:1(9Z)/22:6(4Z,7Z,10Z,13Z,16Z,19Z)) (SMP20818); De Novo Triacylglycerol Biosynthesis TG(14:1(9Z)/16:1(9Z)/24:1(15Z)) (SMP20806); De Novo Triacylglycerol Biosynthesis TG(14:1(9Z)/18:0/14:1(9Z)) (SMP20699); De Novo Triacylglycerol Biosynthesis TG(14:1(9Z)/18:0/16:1(9Z)) (SMP20700); De Novo Triacylglycerol Biosynthesis TG(14:1(9Z)/18:0/18:1(11Z)) (SMP20701); De Novo Triacylglycerol Biosynthesis TG(14:1(9Z)/18:0/18:1(9Z)) (SMP20702); De Novo Triacylglycerol Biosynthesis TG(14:1(9Z)/18:0/18:2(9Z,12Z)) (SMP20707); De Novo Triacylglycerol Biosynthesis TG(14:1(9Z)/18:0/18:3(6Z,9Z,12Z)) (SMP20708); De Novo Triacylglycerol Biosynthesis TG(14:1(9Z)/18:0/18:3(9Z,12Z,15Z)) (SMP20713); De Novo Triacylglycerol Biosynthesis TG(14:1(9Z)/18:0/18:4(6Z,9Z,12Z,15Z)) (SMP20714); De Novo Triacylglycerol Biosynthesis TG(14:1(9Z)/18:0/20:1(11Z)) (SMP20703); De Novo Triacylglycerol Biosynthesis TG(14:1(9Z)/18:0/20:2(11Z,14Z)) (SMP32533); De Novo Triacylglycerol Biosynthesis TG(14:1(9Z)/18:0/20:3(5Z,8Z,11Z)) (SMP20704); De Novo Triacylglycerol Biosynthesis TG(14:1(9Z)/18:0/20:3(8Z,11Z,14Z)) (SMP32534); De Novo Triacylglycerol Biosynthesis TG(14:1(9Z)/18:0/20:4(5Z,8Z,11Z,14Z)) (SMP20709); De Novo Triacylglycerol Biosynthesis TG(14:1(9Z)/18:0/20:4(8Z,11Z,14Z,17Z)) (SMP20715); De Novo Triacylglycerol Biosynthesis TG(14:1(9Z)/18:0/20:5(5Z,8Z,11Z,14Z,17Z)) (SMP20716); De Novo Triacylglycerol Biosynthesis TG(14:1(9Z)/18:0/22:1(13Z)) (SMP20705); De Novo Triacylglycerol Biosynthesis TG(14:1(9Z)/18:0/22:2(13Z,16Z)) (SMP20710); De Novo Triacylglycerol Biosynthesis TG(14:1(9Z)/18:0/22:4(7Z,10Z,13Z,16Z)) (SMP20711); De Novo Triacylglycerol Biosynthesis TG(14:1(9Z)/18:0/22:5(4Z,7Z,10Z,13Z,16Z)) (SMP20712); De Novo Triacylglycerol Biosynthesis TG(14:1(9Z)/18:0/22:5(7Z,10Z,13Z,16Z,19Z)) (SMP20717); De Novo Triacylglycerol Biosynthesis TG(14:1(9Z)/18:0/22:6(4Z,7Z,10Z,13Z,16Z,19Z)) (SMP20718); De Novo Triacylglycerol Biosynthesis TG(14:1(9Z)/18:0/24:1(15Z)) (SMP20706); De Novo Triacylglycerol Biosynthesis TG(14:1(9Z)/18:1(11Z)/14:1(9Z)) (SMP20819); De Novo Triacylglycerol Biosynthesis TG(14:1(9Z)/18:1(11Z)/16:1(9Z)) (SMP20820); De Novo Triacylglycerol Biosynthesis TG(14:1(9Z)/18:1(11Z)/18:1(11Z)) (SMP20821); De Novo Triacylglycerol Biosynthesis TG(14:1(9Z)/18:1(11Z)/18:1(9Z)) (SMP20822); De Novo Triacylglycerol Biosynthesis TG(14:1(9Z)/18:1(11Z)/18:2(9Z,12Z)) (SMP20827); De Novo Triacylglycerol Biosynthesis TG(14:1(9Z)/18:1(11Z)/18:3(6Z,9Z,12Z)) (SMP20828); De Novo Triacylglycerol Biosynthesis TG(14:1(9Z)/18:1(11Z)/18:3(9Z,12Z,15Z)) (SMP20833); De Novo Triacylglycerol Biosynthesis TG(14:1(9Z)/18:1(11Z)/18:4(6Z,9Z,12Z,15Z)) (SMP20834); De Novo Triacylglycerol Biosynthesis TG(14:1(9Z)/18:1(11Z)/20:1(11Z)) (SMP20823); De Novo Triacylglycerol Biosynthesis TG(14:1(9Z)/18:1(11Z)/20:2(11Z,14Z)) (SMP32535); De Novo Triacylglycerol Biosynthesis TG(14:1(9Z)/18:1(11Z)/20:3(5Z,8Z,11Z)) (SMP20824); De Novo Triacylglycerol Biosynthesis TG(14:1(9Z)/18:1(11Z)/20:3(8Z,11Z,14Z)) (SMP32536); De Novo Triacylglycerol Biosynthesis TG(14:1(9Z)/18:1(11Z)/20:4(5Z,8Z,11Z,14Z)) (SMP20829); De Novo Triacylglycerol Biosynthesis TG(14:1(9Z)/18:1(11Z)/20:4(8Z,11Z,14Z,17Z)) (SMP20835); De Novo Triacylglycerol Biosynthesis TG(14:1(9Z)/18:1(11Z)/20:5(5Z,8Z,11Z,14Z,17Z)) (SMP20836); De Novo Triacylglycerol Biosynthesis TG(14:1(9Z)/18:1(11Z)/22:1(13Z)) (SMP20825); De Novo Triacylglycerol Biosynthesis TG(14:1(9Z)/18:1(11Z)/22:2(13Z,16Z)) (SMP20830); De Novo Triacylglycerol Biosynthesis TG(14:1(9Z)/18:1(11Z)/22:4(7Z,10Z,13Z,16Z)) (SMP20831); De Novo Triacylglycerol Biosynthesis TG(14:1(9Z)/18:1(11Z)/22:5(4Z,7Z,10Z,13Z,16Z)) (SMP20832); De Novo Triacylglycerol Biosynthesis TG(14:1(9Z)/18:1(11Z)/22:5(7Z,10Z,13Z,16Z,19Z)) (SMP20837); De Novo Triacylglycerol Biosynthesis TG(14:1(9Z)/18:1(11Z)/22:6(4Z,7Z,10Z,13Z,16Z,19Z)) (SMP20838); De Novo Triacylglycerol Biosynthesis TG(14:1(9Z)/18:1(11Z)/24:1(15Z)) (SMP20826); De Novo Triacylglycerol Biosynthesis TG(14:1(9Z)/18:1(9Z)/14:1(9Z)) (SMP20839); De Novo Triacylglycerol Biosynthesis TG(14:1(9Z)/18:1(9Z)/16:1(9Z)) (SMP20840); De Novo Triacylglycerol Biosynthesis TG(14:1(9Z)/18:1(9Z)/18:1(11Z)) (SMP20841); De Novo Triacylglycerol Biosynthesis TG(14:1(9Z)/18:1(9Z)/18:1(9Z)) (SMP20842); De Novo Triacylglycerol Biosynthesis TG(14:1(9Z)/18:1(9Z)/18:2(9Z,12Z)) (SMP20847); De Novo Triacylglycerol Biosynthesis TG(14:1(9Z)/18:1(9Z)/18:3(6Z,9Z,12Z)) (SMP20848); De Novo Triacylglycerol Biosynthesis TG(14:1(9Z)/18:1(9Z)/18:3(9Z,12Z,15Z)) (SMP20853); De Novo Triacylglycerol Biosynthesis TG(14:1(9Z)/18:1(9Z)/18:4(6Z,9Z,12Z,15Z)) (SMP20854); De Novo Triacylglycerol Biosynthesis TG(14:1(9Z)/18:1(9Z)/20:1(11Z)) (SMP20843); De Novo Triacylglycerol Biosynthesis TG(14:1(9Z)/18:1(9Z)/20:2(11Z,14Z)) (SMP32537); De Novo Triacylglycerol Biosynthesis TG(14:1(9Z)/18:1(9Z)/20:3(5Z,8Z,11Z)) (SMP20844); De Novo Triacylglycerol Biosynthesis TG(14:1(9Z)/18:1(9Z)/20:3(8Z,11Z,14Z)) (SMP32538); De Novo Triacylglycerol Biosynthesis TG(14:1(9Z)/18:1(9Z)/20:4(5Z,8Z,11Z,14Z)) (SMP20849); De Novo Triacylglycerol Biosynthesis TG(14:1(9Z)/18:1(9Z)/20:4(8Z,11Z,14Z,17Z)) (SMP20855); De Novo Triacylglycerol Biosynthesis TG(14:1(9Z)/18:1(9Z)/20:5(5Z,8Z,11Z,14Z,17Z)) (SMP20856); De Novo Triacylglycerol Biosynthesis TG(14:1(9Z)/18:1(9Z)/22:1(13Z)) (SMP20845); De Novo Triacylglycerol Biosynthesis TG(14:1(9Z)/18:1(9Z)/22:2(13Z,16Z)) (SMP20850); De Novo Triacylglycerol Biosynthesis TG(14:1(9Z)/18:1(9Z)/22:4(7Z,10Z,13Z,16Z)) (SMP20851); De Novo Triacylglycerol Biosynthesis TG(14:1(9Z)/18:1(9Z)/22:5(4Z,7Z,10Z,13Z,16Z)) (SMP20852); De Novo Triacylglycerol Biosynthesis TG(14:1(9Z)/18:1(9Z)/22:5(7Z,10Z,13Z,16Z,19Z)) (SMP20857); De Novo Triacylglycerol Biosynthesis TG(14:1(9Z)/18:1(9Z)/22:6(4Z,7Z,10Z,13Z,16Z,19Z)) (SMP20858); De Novo Triacylglycerol Biosynthesis TG(14:1(9Z)/18:1(9Z)/24:1(15Z)) (SMP20846); De Novo Triacylglycerol Biosynthesis TG(14:1(9Z)/18:2(9Z,12Z)/14:1(9Z)) (SMP20939); De Novo Triacylglycerol Biosynthesis TG(14:1(9Z)/18:2(9Z,12Z)/16:1(9Z)) (SMP20940); De Novo Triacylglycerol Biosynthesis TG(14:1(9Z)/18:2(9Z,12Z)/18:1(11Z)) (SMP20941); De Novo Triacylglycerol Biosynthesis TG(14:1(9Z)/18:2(9Z,12Z)/18:1(9Z)) (SMP20942); De Novo Triacylglycerol Biosynthesis TG(14:1(9Z)/18:2(9Z,12Z)/18:2(9Z,12Z)) (SMP20947); De Novo Triacylglycerol Biosynthesis TG(14:1(9Z)/18:2(9Z,12Z)/18:3(6Z,9Z,12Z)) (SMP20948); De Novo Triacylglycerol Biosynthesis TG(14:1(9Z)/18:2(9Z,12Z)/18:3(9Z,12Z,15Z)) (SMP20953); De Novo Triacylglycerol Biosynthesis TG(14:1(9Z)/18:2(9Z,12Z)/18:4(6Z,9Z,12Z,15Z)) (SMP20954); De Novo Triacylglycerol Biosynthesis TG(14:1(9Z)/18:2(9Z,12Z)/20:1(11Z)) (SMP20943); De Novo Triacylglycerol Biosynthesis TG(14:1(9Z)/18:2(9Z,12Z)/20:2(11Z,14Z)) (SMP32539); De Novo Triacylglycerol Biosynthesis TG(14:1(9Z)/18:2(9Z,12Z)/20:3(5Z,8Z,11Z)) (SMP20944); De Novo Triacylglycerol Biosynthesis TG(14:1(9Z)/18:2(9Z,12Z)/20:3(8Z,11Z,14Z)) (SMP32540); De Novo Triacylglycerol Biosynthesis TG(14:1(9Z)/18:2(9Z,12Z)/20:4(5Z,8Z,11Z,14Z)) (SMP20949); De Novo Triacylglycerol Biosynthesis TG(14:1(9Z)/18:2(9Z,12Z)/20:4(8Z,11Z,14Z,17Z)) (SMP20955); De Novo Triacylglycerol Biosynthesis TG(14:1(9Z)/18:2(9Z,12Z)/20:5(5Z,8Z,11Z,14Z,17Z)) (SMP20956); De Novo Triacylglycerol Biosynthesis TG(14:1(9Z)/18:2(9Z,12Z)/22:1(13Z)) (SMP20945); De Novo Triacylglycerol Biosynthesis TG(14:1(9Z)/18:2(9Z,12Z)/22:2(13Z,16Z)) (SMP20950); De Novo Triacylglycerol Biosynthesis TG(14:1(9Z)/18:2(9Z,12Z)/22:4(7Z,10Z,13Z,16Z)) (SMP20951); De Novo Triacylglycerol Biosynthesis TG(14:1(9Z)/18:2(9Z,12Z)/22:5(4Z,7Z,10Z,13Z,16Z)) (SMP20952)